A KEGG organism pathway
Organism: Bacillus aerophilus (Prokaryotes > Bacteria > Bacilli > Bacillus) (part 3 of 7)
Derived from the reference map by orthology, which does not show that the pathway is active here.

Reaction sequence 25
(2) N-Acetyl-L-glutamate <=> N-Acetyl-L-glutamate 5-phosphate. ATP + N-Acetyl-L-glutamate <=> ADP + N-Acetyl-L-glutamate 5-phosphate (R02649, EC 2.7.2.8). Catalysed by acetylglutamate kinase: argB (BAE_13130).
(3) N-Acetyl-L-glutamate 5-phosphate <=> N-Acetyl-L-glutamate 5-semialdehyde. N-Acetyl-L-glutamate 5-semialdehyde + Orthophosphate + NADP+ <=> N-Acetyl-L-glutamate 5-phosphate + NADPH + H+ (R03443, EC 1.2.1.38). Catalysed by N-acetyl-gamma-glutamyl-phosphate reductase: BAE_13120.
(4) N-Acetyl-L-glutamate 5-semialdehyde <=> N-Acetylornithine. N-Acetylornithine + 2-Oxoglutarate <=> N-Acetyl-L-glutamate 5-semialdehyde + L-Glutamate (R02283, EC 2.6.1.11). Catalysed by acetylornithine/N-succinyldiaminopimelate aminotransferase: BAE_13135.
(5) N-Acetylornithine <=> L-Ornithine. N-Acetylornithine + H2O <=> Acetate + L-Ornithine (R00669, EC 3.5.1.16). Catalysed by acetylornithine deacetylase: BAE_10905. Alternatively: N-Acetylornithine + L-Glutamate <=> L-Ornithine + N-Acetyl-L-glutamate (R02282, EC 2.3.1.35). Catalysed by glutamate N-acetyltransferase / amino-acid N-acetyltransferase: BAE_13125.

Reaction sequence 26
(1) L-Methionine <=> S-Adenosyl-L-methionine. Reaction R00177 (BAE_01955), as in step 1 of reaction sequence 7.
(2) S-Adenosyl-L-methionine <=> S-Adenosyl-L-homocysteine (R10404, EC 2.1.1.-). Catalysed by putative AdoMet-dependent methyltransferase: BAE_00320.
(3) S-Adenosyl-L-homocysteine <=> S-Ribosyl-L-homocysteine. S-Adenosyl-L-homocysteine + H2O <=> S-Ribosyl-L-homocysteine + Adenine (R00194, EC 3.2.2.9). Catalysed by adenosylhomocysteine nucleosidase: BAE_00315.
(4) S-Ribosyl-L-homocysteine <=> L-Homocysteine. S-Ribosyl-L-homocysteine <=> (S)-4,5-Dihydroxypentane-2,3-dione + L-Homocysteine (R01291, EC 4.4.1.21). Catalysed by S-ribosylhomocysteine lyase: BAE_02055.
(5) L-Homocysteine <=> L-Cystathionine. O-Acetyl-L-serine + L-Homocysteine <=> L-Cystathionine + Acetate (R10305, EC 2.5.1.134). Catalysed by cystathionine beta-synthase (O-acetyl-L-serine): BAE_00310.
(6) L-Cystathionine <=> L-Cysteine. L-Cystathionine + H2O <=> L-Cysteine + Ammonia + 2-Oxobutanoate (R01001, EC 4.4.1.1). Catalysed by cystathionine gamma-lyase / homocysteine desulfhydrase: BAE_00305.

Reaction sequence 27 (genes listed for only part of it)
(1) Prephenate <=> 3-[(4R)-4-Hydroxycyclohexa-1,5-dien-1-yl]-2-oxopropanoate. Prephenate <=> 3-[(4R)-4-Hydroxycyclohexa-1,5-dien-1-yl]-2-oxopropanoate + CO2 (R10934, EC 4.1.1.100). Catalysed by prephenate decarboxylase: BAE_05965.
(2) 3-[(4R)-4-Hydroxycyclohexa-1,5-dien-1-yl]-2-oxopropanoate <=> 3-[(1E,4R)-4-Hydroxycyclohex-2-en-1-ylidene]-2-oxopropanoate (R11065, EC 5.3.3.19). Catalysed by 3-[(4R)-4-hydroxycyclohexa-1,5-dien-1-yl]-2-oxopropanoate isomerase: BAE_05970.
(3) 3-[(1E,4R)-4-Hydroxycyclohex-2-en-1-ylidene]-2-oxopropanoate <=> (3E)-3-[(1R,5R,6S)-5-Hydroxy-7-oxabicyclo[4.1.0]heptan-2-ylidene]-2-oxopropanoate. Reaction R11066. No gene is listed for this step.
(4) (3E)-3-[(1R,5R,6S)-5-Hydroxy-7-oxabicyclo[4.1.0]heptan-2-ylidene]-2-oxopropanoate <=> 3-[(1R,2S,5R,6S)-5-Hydroxy-7-oxabicyclo[4.1.0]heptan-2-yl]-2-oxopropanoate. (3E)-3-[(1R,5R,6S)-5-Hydroxy-7-oxabicyclo[4.1.0]heptan-2-ylidene]-2-oxopropanoate + NADH + H+ <=> 3-[(1R,2S,5R,6S)-5-Hydroxy-7-oxabicyclo[4.1.0]heptan-2-yl]-2-oxopropanoate + NAD+ (R11067). Catalysed by bacilysin biosynthesis oxidoreductase BacG: BAE_05990.
(5) 3-[(1R,2S,5R,6S)-5-Hydroxy-7-oxabicyclo[4.1.0]heptan-2-yl]-2-oxopropanoate <=> L-Dihydroanticapsin. 3-[(1R,2S,5R,6S)-5-Hydroxy-7-oxabicyclo[4.1.0]heptan-2-yl]-2-oxopropanoate + L-Phenylalanine <=> L-Dihydroanticapsin + Phenylpyruvate (R11068). Catalysed by bacilysin biosynthesis transaminase BacF: BAE_05985.
(6) L-Dihydroanticapsin <=> L-Anticapsin. L-Dihydroanticapsin + NAD+ <=> L-Anticapsin + NADH + H+ (R10917, EC 1.1.1.385). Catalysed by dihydroanticapsin dehydrogenase: BAE_05975.
(7) L-Anticapsin <=> Bacilysin. L-Anticapsin + L-Alanine + ATP <=> Bacilysin + Orthophosphate + ADP (R11064, EC 6.3.2.49). Catalysed by L-alanine-L-anticapsin ligase: BAE_05980.

Reaction sequence 28
(1) IMP <=> Xanthosine 5'-phosphate. IMP + NAD+ + H2O <=> Xanthosine 5'-phosphate + NADH + H+ (R01130, EC 1.1.1.205). Catalysed by IMP dehydrogenase: BAE_07600.
(2) Xanthosine 5'-phosphate <=> GMP. ATP + Xanthosine 5'-phosphate + Ammonia <=> AMP + Diphosphate + GMP (R01230, EC 6.3.5.2). Catalysed by GMP synthase (glutamine-hydrolysing): BAE_10690. Alternatively: ATP + Xanthosine 5'-phosphate + L-Glutamine + H2O <=> AMP + Diphosphate + GMP + L-Glutamate (R01231, EC 6.3.5.2). Catalysed by GMP synthase (glutamine-hydrolysing): BAE_10690.
(3) GMP <=> GDP. ATP + GMP <=> ADP + GDP (R00332, EC 2.7.4.8). Catalysed by guanylate kinase: BAE_15230.
(4) GDP <=> GTP. ATP + GDP <=> ADP + GTP (R00330, EC 2.7.4.6). Catalysed by nucleoside-diphosphate kinase: BAE_17920.

Reaction sequence 29
(1) UMP <=> UDP. ATP + UMP <=> ADP + UDP (R00158, EC 2.7.4.22). Catalysed by uridylate kinase: BAE_15645.
(2) UDP <=> UTP. ATP + UDP <=> ADP + UTP (R00156, EC 2.7.4.6). Catalysed by nucleoside-diphosphate kinase: BAE_17920.
(3) UTP <=> CTP. ATP + UTP + Ammonia <=> ADP + Orthophosphate + CTP (R00571, EC 6.3.4.2). Catalysed by CTP synthase: BAE_05700. Alternatively: ATP + UTP + L-Glutamine + H2O <=> ADP + Orthophosphate + CTP + L-Glutamate (R00573, EC 6.3.4.2). Catalysed by CTP synthase: BAE_05700.
(4) CTP <=> CDP. ATP + CDP <=> ADP + CTP (R00570, EC 2.7.4.6). Catalysed by nucleoside-diphosphate kinase: BAE_17920.

Reaction sequence 30
(1) L-Aspartate <=> Iminoaspartate. L-Aspartate + Oxygen <=> Iminoaspartate + Hydrogen peroxide (R00481, EC 1.4.3.16). Catalysed by L-aspartate oxidase: BAE_00630.
(2) Iminoaspartate <=> Quinolinate. Quinolinate + 2 H2O + Orthophosphate <=> Iminoaspartate + Glycerone phosphate (R04292, EC 2.5.1.72). Catalysed by quinolinate synthase: BAE_00620.
(3) Quinolinate <=> Nicotinate D-ribonucleotide. Nicotinate D-ribonucleotide + Diphosphate + CO2 <=> Quinolinate + 5-Phospho-alpha-D-ribose 1-diphosphate (R03348, EC 2.4.2.19). Catalysed by nicotinate-nucleotide pyrophosphorylase (carboxylating): BAE_00625.
(4) Nicotinate D-ribonucleotide <=> Deamino-NAD+. ATP + Nicotinate D-ribonucleotide <=> Diphosphate + Deamino-NAD+ (R03005, EC 2.7.7.18). Catalysed by nicotinate-nucleotide adenylyltransferase: BAE_19400.
(5) Deamino-NAD+ <=> NAD+. ATP + Deamino-NAD+ + Ammonia <=> AMP + Diphosphate + NAD+ (R00189, EC 6.3.1.5). Catalysed by NAD+ synthase: BAE_09345.

Reaction sequence 31
(1) L-Valine <=> 3-Methyl-2-oxobutanoic acid. Reaction R01214 (BAE_00860, BAE_06335), as in step 5 of reaction sequence 5.
(2) 3-Methyl-2-oxobutanoic acid <=> 2-Dehydropantoate. 5,10-Methylenetetrahydrofolate + 3-Methyl-2-oxobutanoic acid + H2O <=> Tetrahydrofolate + 2-Dehydropantoate (R01226, EC 2.1.2.11). Catalysed by 3-methyl-2-oxobutanoate hydroxymethyltransferase: panB (BAE_17770).
(3) 2-Dehydropantoate <=> (R)-Pantoate. (R)-Pantoate + NADP+ <=> 2-Dehydropantoate + NADPH + H+ (R02472, EC 1.1.1.169). Catalysed by 2-dehydropantoate 2-reductase: BAE_14915.
(4) New starting compound: L-Aspartate <=> beta-Alanine. L-Aspartate <=> beta-Alanine + CO2 (R00489, EC 4.1.1.11). Catalysed by aspartate 1-decarboxylase: panD (BAE_17760).
(5) (R)-Pantoate + beta-Alanine <=> Pantothenate. ATP + (R)-Pantoate + beta-Alanine <=> AMP + Diphosphate + Pantothenate (R02473, EC 6.3.2.1). Catalysed by pantoate--beta-alanine ligase: BAE_17765.

Reaction sequence 32
(1) Pantothenate <=> D-4'-Phosphopantothenate. ATP + Pantothenate <=> ADP + D-4'-Phosphopantothenate (R03018, EC 2.7.1.33). Catalysed by type I pantothenate kinase: coaA (BAE_18435); type III pantothenate kinase: BAE_07965.
(2) D-4'-Phosphopantothenate <=> (R)-4'-Phosphopantothenoyl-L-cysteine. CTP + D-4'-Phosphopantothenate + L-Cysteine <=> CMP + Diphosphate + (R)-4'-Phosphopantothenoyl-L-cysteine (R04231, EC 6.3.2.5). Catalysed by phosphopantothenoylcysteine decarboxylase / phosphopantothenate---cysteine ligase: coaBC (BAE_15240).
(3) (R)-4'-Phosphopantothenoyl-L-cysteine <=> Pantetheine 4'-phosphate. (R)-4'-Phosphopantothenoyl-L-cysteine <=> Pantetheine 4'-phosphate + CO2 (R03269, EC 4.1.1.36). Catalysed by phosphopantothenoylcysteine decarboxylase / phosphopantothenate---cysteine ligase: coaBC.
(4) Pantetheine 4'-phosphate <=> Dephospho-CoA. ATP + Pantetheine 4'-phosphate <=> Diphosphate + Dephospho-CoA (R03035, EC 2.7.7.3). Catalysed by pantetheine-phosphate adenylyltransferase: BAE_14870.
(5) Dephospho-CoA <=> CoA. ATP + Dephospho-CoA <=> ADP + CoA (R00130, EC 2.7.1.24). Catalysed by dephospho-CoA kinase: BAE_01210.

Reaction sequence 33
(1) D-Galacturonate <=> D-Tagaturonate (R01983, EC 5.3.1.12). Catalysed by glucuronate isomerase: BAE_03505.
(2) D-Tagaturonate <=> D-Altronate. D-Altronate + NAD+ <=> D-Tagaturonate + NADH + H+ (R02555, EC 1.1.1.58). Catalysed by tagaturonate reductase: BAE_03495.
(3) D-Altronate <=> 2-Dehydro-3-deoxy-D-gluconate. D-Altronate <=> 2-Dehydro-3-deoxy-D-gluconate + H2O (R01540, EC 4.2.1.7). Catalysed by altronate hydrolase: BAE_03490.
(4) 2-Dehydro-3-deoxy-D-gluconate <=> 2-Dehydro-3-deoxy-6-phospho-D-gluconate. ATP + 2-Dehydro-3-deoxy-D-gluconate <=> ADP + 2-Dehydro-3-deoxy-6-phospho-D-gluconate (R01541, EC 2.7.1.45). Catalysed by 2-dehydro-3-deoxygluconokinase: BAE_05145.
(5) 2-Dehydro-3-deoxy-6-phospho-D-gluconate <=> Pyruvate + D-Glyceraldehyde 3-phosphate. 2-Dehydro-3-deoxy-6-phospho-D-gluconate <=> D-Glyceraldehyde 3-phosphate + Pyruvate (R05605, EC 4.1.2.14). Catalysed by 2-dehydro-3-deoxyphosphogluconate aldolase / (4S)-4-hydroxy-2-oxoglutarate aldolase: BAE_05140.

Reaction sequence 34
(1) GTP <=> (8S)-3',8-Cyclo-7,8-dihydroguanosine 5'-triphosphate. GTP + S-Adenosyl-L-methionine + Reduced acceptor <=> (8S)-3',8-Cyclo-7,8-dihydroguanosine 5'-triphosphate + 5'-Deoxyadenosine + L-Methionine + Acceptor (R09394, EC 4.1.99.22). Catalysed by GTP 3',8-cyclase: moaA (BAE_05480).
(2) (8S)-3',8-Cyclo-7,8-dihydroguanosine 5'-triphosphate <=> Precursor Z. (8S)-3',8-Cyclo-7,8-dihydroguanosine 5'-triphosphate + H2O <=> Precursor Z + Diphosphate (R11372, EC 4.6.1.17). Catalysed by cyclic pyranopterin monophosphate synthase: moaC (BAE_10560).
(3) Precursor Z <=> Molybdopterin. Precursor Z + 2 Thiocarboxy-[sulfur-carrier protein] <=> Molybdopterin + 2 Sulfur-carrier protein (R09395, EC 2.8.1.12). Catalysed by molybdopterin synthase catalytic subunit: BAE_14515.
(4) Molybdopterin <=> Adenylated molybdopterin. ATP + Molybdopterin <=> Diphosphate + Adenylated molybdopterin (R09726, EC 2.7.7.75). Catalysed by molybdopterin adenylyltransferase: BAE_01360.
(5) Adenylated molybdopterin <=> Molybdoenzyme molybdenum cofactor. Adenylated molybdopterin + Molybdate <=> Molybdoenzyme molybdenum cofactor + AMP + H2O (R09735, EC 2.10.1.1). Catalysed by molybdopterin molybdotransferase: BAE_14505.

Reaction sequence 35
(1) IMP <=> N6-(1,2-Dicarboxyethyl)-AMP. GTP + IMP + L-Aspartate <=> GDP + Orthophosphate + N6-(1,2-Dicarboxyethyl)-AMP (R01135, EC 6.3.4.4). Catalysed by adenylosuccinate synthase: BAE_07305.
(2) N6-(1,2-Dicarboxyethyl)-AMP <=> AMP. N6-(1,2-Dicarboxyethyl)-AMP <=> Fumarate + AMP (R01083, EC 4.3.2.2). Catalysed by adenylosuccinate lyase: BAE_10825.
(3) AMP <=> ADP. ATP + AMP <=> 2 ADP (R00127, EC 2.7.4.3). Catalysed by adenylate kinase: BAE_08375.
(4) ADP <=> ATP. ATP + NDP <=> ADP + Nucleoside triphosphate (R00331, EC 2.7.4.6). Catalysed by nucleoside-diphosphate kinase: BAE_17920.

Reaction sequence 36
(1) L-Arginine <=> Agmatine. L-Arginine <=> Agmatine + CO2 (R00566, EC 4.1.1.19). Catalysed by arginine decarboxylase: BAE_14680.
(2) Agmatine <=> Putrescine. Agmatine + H2O <=> Putrescine + Urea (R01157, EC 3.5.3.11). Catalysed by agmatinase: speB (BAE_05805).
(3) New starting compound: S-Adenosyl-L-methionine <=> S-Adenosylmethioninamine. Reaction R00178 (BAE_01200), as in step 2 of reaction sequence 7.
(4) S-Adenosylmethioninamine + Putrescine <=> Spermidine. Reaction R01920 (BAE_05810), as in step 3 of reaction sequence 7.

Reaction sequence 37
(1) Tetrahydrofolate <=> 5,10-Methylenetetrahydrofolate. 5,10-Methylenetetrahydrofolate + Glycine + H2O <=> Tetrahydrofolate + L-Serine (R00945, EC 2.1.2.1). Catalysed by glycine hydroxymethyltransferase: BAE_05585.
(2) 5,10-Methylenetetrahydrofolate <=> 5,10-Methenyltetrahydrofolate. 5,10-Methylenetetrahydrofolate + NADP+ <=> 5,10-Methenyltetrahydrofolate + NADPH (R01220, EC 1.5.1.5). Catalysed by methylenetetrahydrofolate dehydrogenase (NADP+) / methenyltetrahydrofolate cyclohydrolase: BAE_18720.
(3) 5,10-Methenyltetrahydrofolate <=> 10-Formyltetrahydrofolate. 5,10-Methenyltetrahydrofolate + H2O <=> 10-Formyltetrahydrofolate + H+ (R01655, EC 3.5.4.9). Catalysed by methylenetetrahydrofolate dehydrogenase (NADP+) / methenyltetrahydrofolate cyclohydrolase: BAE_18720.
(4) 10-Formyltetrahydrofolate <=> Tetrahydrofolate. Tetrahydrofolate + Formate + ATP <=> ADP + Orthophosphate + 10-Formyltetrahydrofolate (R00943, EC 6.3.4.3). Catalysed by formate--tetrahydrofolate ligase: BAE_17515.

Reaction sequence 38
(1) D-Ribulose 5-phosphate + Formaldehyde <=> D-arabino-Hex-3-ulose 6-phosphate (R05338, EC 4.1.2.43). Catalysed by 3-hexulose-6-phosphate synthase: hxlA (BAE_00125).
(2) D-arabino-Hex-3-ulose 6-phosphate <=> D-Fructose 6-phosphate (R05339, EC 5.3.1.27). Catalysed by 6-phospho-3-hexuloisomerase: hxlB (BAE_00120).
(3) D-Fructose 6-phosphate <=> D-Fructose 1,6-bisphosphate. Reaction R00756 (pfkA), as in step 3 of reaction sequence 8.
(4) D-Fructose 1,6-bisphosphate <=> D-Glyceraldehyde 3-phosphate. Reaction R01068 (fba), as in step 4 of reaction sequence 8.

Reaction sequence 39
(1) Sulfate <=> Adenylyl sulfate. ATP + Sulfate <=> Diphosphate + Adenylyl sulfate (R00529, EC 2.7.7.4). Catalysed by sulfate adenylyltransferase: sat (BAE_15185).
(2) Adenylyl sulfate <=> 3'-Phosphoadenylyl sulfate. ATP + Adenylyl sulfate <=> ADP + 3'-Phosphoadenylyl sulfate (R00509, EC 2.7.1.25). Catalysed by adenylylsulfate kinase: cysC (BAE_15190).
(3) 3'-Phosphoadenylyl sulfate <=> Sulfite. Thioredoxin + 3'-Phosphoadenylyl sulfate <=> Thioredoxin disulfide + Sulfite + Adenosine 3',5'-bisphosphate (R02021, EC 1.8.4.8). Catalysed by phosphoadenosine phosphosulfate reductase: BAE_15175.
(4) Sulfite <=> Hydrogen sulfide. Hydrogen sulfide + 3 NADP+ + 3 H2O <=> Sulfite + 3 NADPH + 3 H+ (R00858, EC 1.8.1.2). Catalysed by sulfite reductase (NADPH) flavoprotein alpha-component: BAE_16755; sulfite reductase (NADPH) hemoprotein beta-component: BAE_16760.

Reaction sequence 40
(1) Choline <=> Betaine aldehyde. Choline + NAD+ <=> Betaine aldehyde + NADH + H+ (R08557, EC 1.1.1.1). Catalysed by choline dehydrogenase: BAE_02315. Alternatively: Choline + NADP+ <=> Betaine aldehyde + NADPH + H+ (R08558, EC 1.1.1.1). Catalysed by choline dehydrogenase: BAE_02315.
(2) Betaine aldehyde <=> Betaine. Betaine aldehyde + NAD+ + H2O <=> Betaine + NADH + 2 H+ (R02565, EC 1.2.1.8). Catalysed by betaine-aldehyde dehydrogenase: betB (BAE_02320). Alternatively: Betaine aldehyde + NADP+ + H2O <=> Betaine + NADPH + 2 H+ (R02566, EC 1.2.1.8). Catalysed by betaine-aldehyde dehydrogenase: betB.

Reaction sequence 41
(1) Glycine + Lipoylprotein <=> [Protein]-S8-aminomethyldihydrolipoyllysine + CO2 (R03425, EC 1.4.4.2). Catalysed by glycine cleavage system P protein (glycine dehydrogenase) subunit 1: BAE_18845; glycine cleavage system P protein (glycine dehydrogenase) subunit 2: BAE_18840.
(2) [Protein]-S8-aminomethyldihydrolipoyllysine + Tetrahydrofolate <=> Dihydrolipoylprotein + 5,10-Methylenetetrahydrofolate + Ammonia (R04125, EC 2.1.2.10). Catalysed by glycine cleavage system T protein (aminomethyltransferase): gcvT (BAE_18850).
(3) Dihydrolipoylprotein <=> Lipoylprotein. Dihydrolipoylprotein + NAD+ <=> Lipoylprotein + NADH + H+ (R03815, EC 1.8.1.4). Catalysed by dihydrolipoyl dehydrogenase: lpdA.
(4) From the substrate of step 2: Glycine + Tetrahydrofolate <=> Ammonia + 5,10-Methylenetetrahydrofolate. Glycine + Tetrahydrofolate + NAD+ <=> 5,10-Methylenetetrahydrofolate + Ammonia + CO2 + NADH + H+ (R01221, EC 1.4.1.27). Catalysed by glycine cleavage system P protein (glycine dehydrogenase) subunit 1: BAE_18845; glycine cleavage system P protein (glycine dehydrogenase) subunit 2: BAE_18840; dihydrolipoyl dehydrogenase: lpdA; glycine cleavage system T protein (aminomethyltransferase): gcvT; glycine cleavage system H protein: gcvH (BAE_03280).

Reaction sequence 42
(1) 3-Methyl-2-oxobutanoic acid + Acetyl-CoA <=> alpha-Isopropylmalate. alpha-Isopropylmalate + CoA <=> Acetyl-CoA + 3-Methyl-2-oxobutanoic acid + H2O (R01213, EC 2.3.3.13). Catalysed by 2-isopropylmalate synthase: BAE_00840, BAE_10735.
(2) alpha-Isopropylmalate => (2R,3S)-3-Isopropylmalate. alpha-Isopropylmalate <=> 2-Isopropylmaleate + H2O (R03968, EC 4.2.1.33). Catalysed by 3-isopropylmalate/(R)-2-methylmalate dehydratase large subunit: leuC (BAE_00830); 3-isopropylmalate/(R)-2-methylmalate dehydratase small subunit: leuD (BAE_00825). Then: (2R,3S)-3-Isopropylmalate <=> 2-Isopropylmaleate + H2O (R04001, EC 4.2.1.33). Catalysed by 3-isopropylmalate/(R)-2-methylmalate dehydratase large subunit: leuC; 3-isopropylmalate/(R)-2-methylmalate dehydratase small subunit: leuD.
(3) (2R,3S)-3-Isopropylmalate <=> 4-Methyl-2-oxopentanoate. (2R,3S)-3-Isopropylmalate + NAD+ <=> (2S)-2-Isopropyl-3-oxosuccinate + NADH + H+ (R04426, EC 1.1.1.85). Catalysed by 3-isopropylmalate dehydrogenase: leuB (BAE_00835), BAE_16460. Then: 4-Methyl-2-oxopentanoate + CO2 <=> (2S)-2-Isopropyl-3-oxosuccinate (R01652). Non-enzymatic.

Reaction sequence 43 (genes listed for only part of it)
(1) Acetyl-CoA <=> Malonyl-CoA. ATP + Acetyl-CoA + HCO3- <=> ADP + Orthophosphate + Malonyl-CoA (R00742, EC 6.4.1.2). Catalysed by acetyl-CoA carboxylase, biotin carboxylase subunit: BAE_16790, accC (BAE_18735); acetyl-CoA carboxylase carboxyl transferase subunit alpha: BAE_01280, BAE_13530; acetyl-CoA carboxylase carboxyl transferase subunit beta: BAE_01285; acetyl-CoA carboxylase biotin carboxyl carrier protein: BAE_16785, accB (BAE_18740).
(2) Malonyl-CoA <=> Malonyl-[acyl-carrier protein]. Malonyl-CoA + Acyl-carrier protein <=> CoA + Malonyl-[acyl-carrier protein] (R01626, EC 2.3.1.39). Catalysed by [acyl-carrier-protein] S-malonyltransferase: fabD (BAE_15340).
(3) From the substrate of step 1: Acetyl-CoA <=> Acetyl-[acyl-carrier protein]. Reaction R01624. No gene is listed for this step.
(4) Acetyl-[acyl-carrier protein] + Malonyl-[acyl-carrier protein] <=> Acetoacetyl-[acp]. Reaction R04355 (fabF), as in step 1 of reaction sequence 1.
* Alternative to steps 3-4: Acetyl-CoA + Malonyl-[acyl-carrier protein] <=> Acetoacetyl-[acp]. Acetyl-CoA + Malonyl-[acyl-carrier protein] <=> Acetoacetyl-[acp] + CoA + CO2 (R10707, EC 2.3.1.180). Catalysed by 3-oxoacyl-[acyl-carrier-protein] synthase III: BAE_13195.

Reaction sequence 44
(1) D-Glucose 1-phosphate <=> dTDP-glucose. dTTP + D-Glucose 1-phosphate <=> Diphosphate + dTDP-glucose (R02328, EC 2.7.7.24). Catalysed by glucose-1-phosphate thymidylyltransferase: BAE_06010.
(2) dTDP-glucose <=> dTDP-4-oxo-6-deoxy-D-glucose. dTDP-glucose <=> dTDP-4-oxo-6-deoxy-D-glucose + H2O (R06513, EC 4.2.1.46). Catalysed by dTDP-glucose 4,6-dehydratase: rfbB (BAE_06005).
(3) dTDP-4-oxo-6-deoxy-D-glucose <=> dTDP-4-dehydro-beta-L-rhamnose (R06514, EC 5.1.3.13). Catalysed by dTDP-4-dehydrorhamnose 3,5-epimerase: BAE_05995.
(4) dTDP-4-dehydro-beta-L-rhamnose <=> dTDP-L-rhamnose. dTDP-L-rhamnose + NADP+ <=> dTDP-4-dehydro-beta-L-rhamnose + NADPH + H+ (R02777, EC 1.1.1.133). Catalysed by dTDP-4-dehydrorhamnose reductase: rfbD (BAE_06000).

Reaction sequence 45
(1) L-Ornithine <=> L-Glutamate 5-semialdehyde. L-Ornithine + 2-Oxoglutarate <=> L-Glutamate 5-semialdehyde + L-Glutamate (R00667, EC 2.6.1.13). Catalysed by ornithine--oxo-acid transaminase: BAE_03855.
(2) L-Glutamate 5-semialdehyde <=> (S)-1-Pyrroline-5-carboxylate. L-Glutamate 5-semialdehyde <=> (S)-1-Pyrroline-5-carboxylate + H2O (R03314). Non-enzymatic.
(3) (S)-1-Pyrroline-5-carboxylate <=> L-Proline. L-Proline + NAD+ <=> (S)-1-Pyrroline-5-carboxylate + NADH + H+ (R01248, EC 1.5.1.2). Catalysed by pyrroline-5-carboxylate reductase: BAE_13840, proC (BAE_17005), proC (BAE_18460). Alternatively: L-Proline + NADP+ <=> (S)-1-Pyrroline-5-carboxylate + NADPH + H+ (R01251, EC 1.5.1.2). Catalysed by pyrroline-5-carboxylate reductase: BAE_13840, proC.
(4) L-Proline <=> (S)-1-Pyrroline-5-carboxylate. L-Proline + Quinone <=> (S)-1-Pyrroline-5-carboxylate + Hydroquinone (R01253, EC 1.5.5.2). Catalysed by proline dehydrogenase: BAE_09430.

Reaction sequence 46
(1) 5-(2-Hydroxyethyl)-4-methylthiazole <=> 4-Methyl-5-(2-phosphooxyethyl)thiazole. ATP + 5-(2-Hydroxyethyl)-4-methylthiazole <=> ADP + 4-Methyl-5-(2-phosphooxyethyl)thiazole (R04448, EC 2.7.1.50). Catalysed by hydroxyethylthiazole kinase: BAE_06260.
(2) New starting compound: 4-Amino-5-hydroxymethyl-2-methylpyrimidine <=> 4-Amino-2-methyl-5-(phosphooxymethyl)pyrimidine. ATP + 4-Amino-5-hydroxymethyl-2-methylpyrimidine <=> ADP + 4-Amino-2-methyl-5-(phosphooxymethyl)pyrimidine (R03471, EC 2.7.1.49). Catalysed by hydroxymethylpyrimidine/phosphomethylpyrimidine kinase: thiD.
(3) 4-Amino-2-methyl-5-(phosphooxymethyl)pyrimidine <=> 4-Amino-5-hydroxymethyl-2-methylpyrimidine diphosphate. Reaction R04509 (thiD), as in step 7 of reaction sequence 17.
(4) 4-Amino-5-hydroxymethyl-2-methylpyrimidine diphosphate + 4-Methyl-5-(2-phosphooxyethyl)thiazole <=> Thiamin monophosphate. 4-Amino-5-hydroxymethyl-2-methylpyrimidine diphosphate + 4-Methyl-5-(2-phosphooxyethyl)thiazole <=> Diphosphate + Thiamin monophosphate (R03223, EC 2.5.1.3). Catalysed by thiamine-phosphate pyrophosphorylase: BAE_06255.

Reaction sequence 47
(1) 3-Phospho-D-glycerate <=> 3-Phosphonooxypyruvate. 3-Phospho-D-glycerate + NAD+ <=> 3-Phosphonooxypyruvate + NADH + H+ (R01513, EC 1.1.1.95). Catalysed by D-3-phosphoglycerate dehydrogenase / 2-oxoglutarate reductase: BAE_18100.
(2) 3-Phosphonooxypyruvate <=> O-Phospho-L-serine. O-Phospho-L-serine + 2-Oxoglutarate <=> 3-Phosphonooxypyruvate + L-Glutamate (R04173, EC 2.6.1.52). Catalysed by phosphoserine aminotransferase: BAE_12615.
(3) O-Phospho-L-serine <=> L-Serine. O-Phospho-L-serine + H2O <=> L-Serine + Orthophosphate (R00582, EC 3.1.3.3). Catalysed by phosphoserine phosphatase: BAE_01150.

Reaction sequence 48
(1) Dimethylallyl diphosphate + Isopentenyl diphosphate <=> Geranyl diphosphate. Dimethylallyl diphosphate + Isopentenyl diphosphate <=> Diphosphate + Geranyl diphosphate (R01658, EC 2.5.1.1). Catalysed by geranylgeranyl diphosphate synthase, type II: BAE_18705.
(2) Geranyl diphosphate + Isopentenyl diphosphate <=> trans,trans-Farnesyl diphosphate. Geranyl diphosphate + Isopentenyl diphosphate <=> Diphosphate + trans,trans-Farnesyl diphosphate (R02003, EC 2.5.1.10). Catalysed by geranylgeranyl diphosphate synthase, type II: BAE_18705.
(3) trans,trans-Farnesyl diphosphate + Isopentenyl diphosphate <=> Geranylgeranyl diphosphate. trans,trans-Farnesyl diphosphate + Isopentenyl diphosphate <=> Diphosphate + Geranylgeranyl diphosphate (R02061, EC 2.5.1.29). Catalysed by geranylgeranyl diphosphate synthase, type II: BAE_18705.

Reaction sequence 49
(1) L-Glutamate <=> L-Glutamyl 5-phosphate. ATP + L-Glutamate <=> ADP + L-Glutamyl 5-phosphate (R00239, EC 2.7.2.11). Catalysed by glutamate 5-kinase: BAE_13945, proB (BAE_17000).
(2) L-Glutamyl 5-phosphate <=> L-Glutamate 5-semialdehyde. L-Glutamate 5-semialdehyde + Orthophosphate + NADP+ <=> L-Glutamyl 5-phosphate + NADPH + H+ (R03313, EC 1.2.1.41). Catalysed by glutamate-5-semialdehyde dehydrogenase: BAE_13950, BAE_16995.
(3) L-Glutamate 5-semialdehyde <=> (S)-1-Pyrroline-5-carboxylate. L-Glutamate 5-semialdehyde <=> (S)-1-Pyrroline-5-carboxylate + H2O (R03314). Non-enzymatic.
(4) (S)-1-Pyrroline-5-carboxylate <=> L-Proline. Reaction R01251 (BAE_13840, proC), as in step 3 of reaction sequence 45.

Reaction sequence 50
(1) alpha-D-Glucose <=> alpha-D-Glucose 6-phosphate. Reaction R01786 (BAE_18990), as in step 1 of reaction sequence 8.
(2) alpha-D-Glucose 6-phosphate <=> D-Glucose 1-phosphate. D-Glucose 1-phosphate <=> alpha-D-Glucose 6-phosphate (R00959, EC 5.4.2.2). Catalysed by phosphoglucomutase: BAE_12290.
(3) D-Glucose 1-phosphate <=> UDP-glucose. UTP + D-Glucose 1-phosphate <=> Diphosphate + UDP-glucose (R00289, EC 2.7.7.9). Catalysed by UTP--glucose-1-phosphate uridylyltransferase: galU (BAE_05050), galU (BAE_16870).

Reaction sequence 51
(1) Nitrate <=> Nitrite. Nitrite + Acceptor + H2O <=> Nitrate + Reduced acceptor (R00798, EC 1.7.99.-). Catalysed by assimilatory nitrate reductase catalytic subunit: BAE_16945.
(2) Nitrite <=> Ammonia. Ammonia + 3 NAD+ + 2 H2O <=> Nitrite + 3 NADH + 3 H+ (R00787, EC 1.7.1.4). Catalysed by nitrite reductase [NAD(P)H] small subunit: nirD (BAE_16935); nitrite reductase [NAD(P)H] large subunit: BAE_16940, BAE_16950. Alternatively: Ammonia + 3 NADP+ + 2 H2O <=> Nitrite + 3 NADPH + 3 H+ (R00789, EC 1.7.1.4). Catalysed by nitrite reductase [NAD(P)H] small subunit: nirD; nitrite reductase [NAD(P)H] large subunit: BAE_16940, BAE_16950.

Reaction sequence 52
(1) Carbamoyl phosphate + L-Ornithine <=> L-Citrulline. Carbamoyl phosphate + L-Ornithine <=> Orthophosphate + L-Citrulline (R01398, EC 2.1.3.3). Catalysed by ornithine carbamoyltransferase: argF (BAE_13150).
(2) L-Citrulline + L-Aspartate <=> N-(L-Arginino)succinate. ATP + L-Citrulline + L-Aspartate <=> AMP + Diphosphate + N-(L-Arginino)succinate (R01954, EC 6.3.4.5). Catalysed by argininosuccinate synthase: BAE_01355.
(3) N-(L-Arginino)succinate <=> L-Arginine + Fumarate. N-(L-Arginino)succinate <=> Fumarate + L-Arginine (R01086, EC 4.3.2.1). Catalysed by argininosuccinate lyase: argH (BAE_01350).

Reaction sequence 53
(1) D-Glucose 6-phosphate <=> 3-Dehydro-D-glucose 6-phosphate. D-Glucose 6-phosphate + NAD+ <=> 3-Dehydro-D-glucose 6-phosphate + NADH + H+ (R10519, EC 1.1.1.361). Catalysed by glucose-6-phosphate 3-dehydrogenase: BAE_09305.
(2) 3-Dehydro-D-glucose 6-phosphate <=> Kanosamine 6-phosphate. Kanosamine 6-phosphate + 2-Oxoglutarate <=> 3-Dehydro-D-glucose 6-phosphate + L-Glutamate (R10698, EC 2.6.1.104). Catalysed by 3-dehydro-glucose-6-phosphate---glutamate transaminase: BAE_09295.
(3) Kanosamine 6-phosphate <=> Kanosamine. Kanosamine 6-phosphate + H2O <=> Kanosamine + Orthophosphate (R10547, EC 3.1.3.92). Catalysed by kanosamine-6-phosphate phosphatase: BAE_09300.

Reaction sequence 54
(1) Octanoyl-[acp] <=> [Glycine cleavage system H]-N6-octanoyl-L-lysine. Octanoyl-[acp] + Glycine cleavage system H <=> [Glycine cleavage system H]-N6-octanoyl-L-lysine + Acyl-carrier protein (R12428, EC 2.3.1.181). Catalysed by lipoyl(octanoyl) transferase: BAE_18830.
(2) [Glycine cleavage system H]-N6-octanoyl-L-lysine <=> Dihydrolipoylprotein. [Glycine cleavage system H]-N6-octanoyl-L-lysine + [Fe-S] cluster scaffold protein carrying a [4Fe-4S]2+ cluster + 2 S-Adenosyl-L-methionine + 2 Reduced [2Fe-2S] ferredoxin + 8 H+ <=> Dihydrolipoylprotein + [Fe-S] cluster scaffold protein + 2 Hydrogen sulfide + 4 Fe2+ + 2 L-Methionine + 2 5'-Deoxyadenosine + 2 Oxidized [2Fe-2S] ferredoxin (R12424, EC 2.8.1.8). Catalysed by lipoyl synthase: lipA (BAE_03080).
(3) Dihydrolipoylprotein <=> Enzyme N6-(dihydrolipoyl)lysine. Dihydrolipoylprotein + Lipoyl-carrier protein E2 <=> Glycine cleavage system H + Enzyme N6-(dihydrolipoyl)lysine (R12432, EC 2.3.1.204). Catalysed by lipoyl-[GcvH]:protein N-lipoyltransferase: BAE_05875.

Reaction sequence 55
(1) L-Serine <=> O-Acetyl-L-serine. L-Serine + Acetyl-CoA <=> O-Acetyl-L-serine + CoA (R00586, EC 2.3.1.30). Catalysed by serine O-acetyltransferase: cysE (BAE_08155), BAE_12995.
(2) O-Acetyl-L-serine + Hydrogen sulfide <=> L-Cysteine. O-Acetyl-L-serine + Hydrogen sulfide <=> L-Cysteine + Acetate (R00897, EC 2.5.1.47). Catalysed by cysteine synthase: cysK (BAE_01730), cysK (BAE_07980).

Reaction sequence 56
(1) alpha-D-Galactose <=> alpha-D-Galactose 1-phosphate. ATP + alpha-D-Galactose <=> ADP + alpha-D-Galactose 1-phosphate (R01092, EC 2.7.1.6). Catalysed by galactokinase: BAE_06200.
(2) alpha-D-Galactose 1-phosphate <=> UDP-alpha-D-galactose. UDP-glucose + alpha-D-Galactose 1-phosphate <=> D-Glucose 1-phosphate + UDP-alpha-D-galactose (R00955, EC 2.7.7.12). Catalysed by UDPglucose--hexose-1-phosphate uridylyltransferase: galT (BAE_06190).

Reaction sequence 57
(1) Acetyl-CoA <=> Acetyl phosphate. Acetyl-CoA + Orthophosphate <=> CoA + Acetyl phosphate (R00230, EC 2.3.1.8). Catalysed by phosphate acetyltransferase: pta (BAE_05940).
(2) Acetyl phosphate <=> Acetate. ATP + Acetate <=> ADP + Acetyl phosphate (R00315, EC 2.7.2.1). Catalysed by acetate kinase: BAE_01365.

Reaction sequence 58 (genes listed for only part of it)
(1) Palmitoyl-CoA <=> trans-Hexadec-2-enoyl-CoA. Reaction R01279. No gene is listed for this step.
(2) trans-Hexadec-2-enoyl-CoA <=> (S)-3-Hydroxyhexadecanoyl-CoA. (S)-3-Hydroxyhexadecanoyl-CoA <=> trans-Hexadec-2-enoyl-CoA + H2O (R04738, EC 4.2.1.17). Catalysed by enoyl-CoA hydratase: BAE_01040.
(3) (S)-3-Hydroxyhexadecanoyl-CoA <=> 3-Oxopalmitoyl-CoA. (S)-3-Hydroxyhexadecanoyl-CoA + NAD+ <=> 3-Oxopalmitoyl-CoA + NADH + H+ (R04737, EC 1.1.1.35). Catalysed by 3-hydroxyacyl-CoA dehydrogenase: BAE_03300.
(4) 3-Oxopalmitoyl-CoA <=> Tetradecanoyl-CoA + Acetyl-CoA. Tetradecanoyl-CoA + Acetyl-CoA <=> CoA + 3-Oxopalmitoyl-CoA (R03991, EC 2.3.1.16). Catalysed by acetyl-CoA acyltransferase: BAE_03295.
(5) Tetradecanoyl-CoA <=> trans-Tetradec-2-enoyl-CoA. Reaction R03990. No gene is listed for this step.
(6) trans-Tetradec-2-enoyl-CoA <=> (S)-3-Hydroxytetradecanoyl-CoA. (S)-3-Hydroxytetradecanoyl-CoA <=> trans-Tetradec-2-enoyl-CoA + H2O (R04740, EC 4.2.1.17). Catalysed by enoyl-CoA hydratase: BAE_01040.
(7) (S)-3-Hydroxytetradecanoyl-CoA <=> 3-Oxotetradecanoyl-CoA. (S)-3-Hydroxytetradecanoyl-CoA + NAD+ <=> 3-Oxotetradecanoyl-CoA + NADH (R04739, EC 1.1.1.35). Catalysed by 3-hydroxyacyl-CoA dehydrogenase: BAE_03300.
(8) 3-Oxotetradecanoyl-CoA <=> Lauroyl-CoA + Acetyl-CoA. Lauroyl-CoA + Acetyl-CoA <=> CoA + 3-Oxotetradecanoyl-CoA (R03858, EC 2.3.1.16). Catalysed by acetyl-CoA acyltransferase: BAE_03295.
(9) Lauroyl-CoA <=> 2-trans-Dodecenoyl-CoA. Reaction R03857. No gene is listed for this step.
(10) 2-trans-Dodecenoyl-CoA <=> (S)-3-Hydroxydodecanoyl-CoA. (S)-3-Hydroxydodecanoyl-CoA <=> 2-trans-Dodecenoyl-CoA + H2O (R04170, EC 4.2.1.17). Catalysed by enoyl-CoA hydratase: BAE_01040.
(11) (S)-3-Hydroxydodecanoyl-CoA <=> 3-Oxododecanoyl-CoA. (S)-3-Hydroxydodecanoyl-CoA + NAD+ <=> 3-Oxododecanoyl-CoA + NADH + H+ (R04741, EC 1.1.1.35). Catalysed by 3-hydroxyacyl-CoA dehydrogenase: BAE_03300.
(12) 3-Oxododecanoyl-CoA <=> Decanoyl-CoA + Acetyl-CoA. Decanoyl-CoA + Acetyl-CoA <=> CoA + 3-Oxododecanoyl-CoA (R04742, EC 2.3.1.16). Catalysed by acetyl-CoA acyltransferase: BAE_03295.
(13) Decanoyl-CoA <=> trans-Dec-2-enoyl-CoA. Reaction R04754. No gene is listed for this step.

The pathway described above: Metabolic pathways - Bacillus aerophilus
KEGG pathway baer01100
